One subsystem of Path2Models BMID000000142061, a genome-scale metabolic model of Helicobacter pylori (strain Gambia94/24): 1 reaction and 4 genes.
The model assigns no subsystems; reactions are grouped by the KEGG pathway of their KEGG reaction, so a group may be only a fragment of its pathway. Arrows are two-way because the pipeline did not curate directions.

1. R08034, EC 1.12.7.2, 1.12.99.6, 1.2.7.1, 1.2.7.4, 1.2.99.2, 2.1.1.245
   2,4-Diamino-6-nitrotoluene <=> 2,4-Diamino-6-hydroxylaminotoluene  (intracellular)
   Genes: HPGAM_05710 or HPGAM_05715 or HPGAM_05720 or HPGAM_05725

Subsystem: Nitrotoluene degradation